Organism: Saccharomyces cerevisiae S288C
Source: YMDB

## Reactions of these enzymes among the pathway's metabolites
1. PA(12:0/12:0) + Hydrogen Ion + Cytidine triphosphate => Pyrophosphate + CDP-DG(12:0/12:0); enzyme: Phosphatidate cytidylyltransferase (CDS1), Phosphatidate cytidylyltransferase, mitochondrial (TAM41)
2. CDP-DG(12:0/12:0) + Glycerol 3-phosphate => PGP(12:0/12:0) + Hydrogen Ion + Cytidine monophosphate; enzyme: CDP-diacylglycerol--glycerol-3-phosphate 3-phosphatidyltransferase (PGS1)
3. PGP(12:0/12:0) + Water => Phosphate + PG(12:0/12:0); enzyme: Phosphatidylglycerophosphatase GEP4, mitochondrial (GEP4)
4. PG(12:0/12:0) + CDP-DG(14:1(11Z)/30:0) => Cytidine monophosphate + Hydrogen Ion + CL(12:0/12:0/14:1(11Z)/30:0); enzyme: Cardiolipin synthase (CRD1)
5. CL(12:0/12:0/14:1(11Z)/30:0) => 1-MLCL(0:0/16:0/16:0/16:0); enzyme: Cld1p (N1P9W4)
6. 2-MLCL(16:0/16:0/16:0/0:0) => CL(12:0/12:0/14:1(11Z)/30:0); enzyme: Taz1p (N1NWI7)

## Proteins
Probable 1-acyl-sn-glycerol-3-phosphate acyltransferase (SLC1, YDL052C, P33333); Glycerol-3-phosphate O-acyltransferase 1 (GPT1, YBL011W, P32784); Glycerol-3-phosphate O-acyltransferase 2 (GPT2, YKR067W, P36148); Lysophospholipid acyltransferase (ALE1, YOR175C, Q08548); CDP-diacylglycerol--glycerol-3-phosphate 3-phosphatidyltransferase (PGS1, YCL004W, P25578); Phosphatidate cytidylyltransferase (CDS1, YBR029C, P38221); Cardiolipin synthase (CRD1, YDL142C, Q07560); Lipase 5 (TGL5, YOR081C, Q12043); Lipase 4 (TGL4, YKR089C, P36165); Phosphatidylglycerophosphatase GEP4, mitochondrial (GEP4, YHR100C, P38812); Taz1p (N1NWI7); Cld1p (N1P9W4); Mitochondrial distribution and morphology protein 35 (MDM35, YKL053C-A, O60200); Mitochondrial distribution and morphology protein 10 (MDM10, YAL010C, P18409); Maintenance of mitochondrial morphology protein 1 (MMM1, YLL006W, P41800); Mitochondrial distribution and morphology protein 34 (MDM34, YGL219C, P53083); Phosphatidate cytidylyltransferase, mitochondrial (TAM41, YGR046W, P53230); Protein UPS1, mitochondrial (UPS1, YLR193C, Q05776); Lysophosphatidic acid:oleoyl-CoA acyltransferase 1 (LOA1, YPR139C, Q06508); Mitochondrial distribution and morphology protein 12 (MDM12, YOL009C, Q92328)

## Metabolites
Coenzyme A; Glycerol 3-phosphate; Pyrophosphate; LPA(16:0/0:0); Cytidine triphosphate; Palmityl-CoA; Dihydroxyacetone phosphate; Cytidine monophosphate; NADPH; NADP; hexadec-2-enoyl-CoA; palmitoyl-CoA; hydron; water; phosphate; PA(16:0/16:1(9Z)); CL(12:0/12:0/14:1(11Z)/30:0); 1-MLCL(0:0/16:0/16:0/16:0); 2-MLCL(16:0/16:0/16:0/0:0); CDP-DG(12:0/12:0); CDP-DG(14:1(11Z)/30:0); PA(12:0/12:0); PG(12:0/12:0); Glycerone phosphate; PGP(12:0/12:0)

Pathway: Cardiolipin Biosynthesis CL(12:0/12:0/14:1(11Z)/30:0) (PW005912)